One subsystem of Path2Models BMID000000141819, a genome-scale metabolic model of Clostridium botulinum (strain Kyoto / Type A2): 1 reaction and 1 gene.
The model assigns no subsystems; reactions are grouped by the KEGG pathway of their KEGG reaction, so a group may be only a fragment of its pathway. Arrows are two-way because the pipeline did not curate directions.

1. Glycocholate amidohydrolase, EC 3.5.1.24
   glycocholate + H2O <=> glycine + cholate  (intracellular)
   Genes: MetaCyc_GCO3_2401_MONOMER

Subsystem: Primary bile acid biosynthesis